One subsystem of HOT1A3_Union_gapfill_model_SEED_model (wosnat/HOT1A3-model), a genome-scale metabolic model of an organism or community that the file does not name: 17 reactions and 9 genes.
The model file names no subsystems; reactions are grouped by the subsystem or pathway that their identifiers have in BiGG, VMH, KEGG or MetaCyc, so a group may be only a fragment of its pathway.

1. cis 2 Chloro 4 carboxymethylenebut 2 en 1 4 olide cis trans isomerase, EC 5.2.1.10
   cis-2-Chlorodienelactone <=> trans-2-Chlorodienelactone  (cytosol_0)
   Genes: ACZ81_RS05495

2. rxn03698, EC 1.3.1.-
   NAD + 3,6-Dichloro-cis-1,2-dihydroxycyclohexa-3,5-diene <=> NADH + H+ + 3,6-Dichlorocatechol  (cytosol_0)
   Genes: ACZ81_RS06825 or ACZ81_RS16325 or ACZ81_RS19190

3. Protoanemonin lactonohydrolase, EC 3.1.1.45
   H2O + Protoanemonin <=> H+ + cis-Acetylacrylate  (cytosol_0)
   Genes: ACZ81_RS14190

4. 4-carboxymethylenebut-2-en-4-olide lactonohydrolase, EC 3.1.1.45
   H2O + 2,5-Dichloro-carboxymethylenebut-2-en-4-olide <=> H+ + 2,5-Dichloro-4-oxohex-2-enedioate  (cytosol_0)
   Genes: ACZ81_RS14190

5. 4-Carboxymethylenebut-2-en-4-olide lactonohydrolase, EC 3.1.1.45
   H2O + 4-Carboxymethylenebut-2-en-4-olide <=> H+ + Maleylacetate  (cytosol_0)
   Genes: ACZ81_RS14190

6. 4-carboxymethylenebut-2-en-4-olide lactonohydrolase, EC 3.1.1.45
   H2O + trans-4-Carboxymethylenebut-2-en-4-olide <=> H+ + Maleylacetate  (cytosol_0)
   Genes: ACZ81_RS14190

7. rxn03801, EC 3.1.1.45
   H2O + cis-2-Chlorodienelactone <=> H+ + 2-Chloromaleylacetate  (cytosol_0)
   Genes: ACZ81_RS14190

8. beta-hexachlorocyclohexane halidohydrolase, EC 3.8.1.5
   H2O + beta-BHC <=> H+ + Cl- + beta-2,3,4,5,6-Pentachlorocyclohexanol  (cytosol_0)
   Genes: ACZ81_RS08645

9. beta-2,3,4,5,6-Pentachlorocyclohexanol halidohydrolase, EC 3.8.1.5
   H2O + beta-2,3,4,5,6-Pentachlorocyclohexanol <=> H+ + Cl- + beta-2,3,5,6-Tetrachloro-1,4-cyclohexanediol  (cytosol_0)
   Genes: ACZ81_RS08645

10. rxn06893, EC 2.5.1.-
   H+ + Cl- + Oxidized glutathione + Quinol <=> 2 GSH + Chloroquinol  (cytosol_0)
   Genes: ACZ81_RS04850

11. rxn03581, EC 2.5.1.-
   2 GSH + 2,5-Dichlorohydroquinone <=> H+ + Cl- + Oxidized glutathione + Chloroquinol  (cytosol_0)
   Genes: ACZ81_RS04850

12. rxn03703, EC 1.21.4.a, 1.8.99.-, 2.5.1.-
   2 GSH + 2,3,6-Trichlorohydroquinone <=> H+ + Cl- + Oxidized glutathione + 2,6-Dichlorohydroquinone  (cytosol_0)
   Genes: ACZ81_RS04850

13. rxn03671, EC 3.8.1.5
   H2O + 2,4,5-Trichloro-2,5-cyclohexadiene-1-ol <=> H+ + Cl- + 2,5-Dichloro-2,5-cyclohexadiene-1,4-diol  (cytosol_0)
   Genes: ACZ81_RS08645

14. rxn03702, EC 1.8.99.-, 2.5.1.-
   2 GSH + Tetrachlorohydroquinone <=> H+ + Cl- + Oxidized glutathione + 2,3,6-Trichlorohydroquinone  (cytosol_0)
   Genes: ACZ81_RS04850

15. 1,3,4,6-Tetrachloro-1,4-cyclohexadiene chlorohydrolase, EC 3.8.1.5
   H2O + 1,3,4,6-Tetrachloro-1,4-cyclohexadiene <=> H+ + Cl- + 2,4,5-Trichloro-2,5-cyclohexadiene-1-ol  (cytosol_0)
   Genes: ACZ81_RS08645

16. Chloroacetic acid halidohydrolase, EC 3.8.1.2, 3.8.1.3
   H2O + Chloroacetic acid <=> H+ + Cl- + Glycolate  (cytosol_0)
   Genes: ACZ81_RS08500 or ACZ81_RS01495

17. 2,5-dichloro-2,5-cyclohexadiene-1,4-diol:NAD+ oxidoreductase, EC 1.3.1.-
   NAD + 2,5-Dichloro-2,5-cyclohexadiene-1,4-diol <=> NADH + H+ + 2,5-Dichlorohydroquinone  (cytosol_0)
   Genes: ACZ81_RS06825 or ACZ81_RS16325 or ACZ81_RS19190

Genes: ACZ81_RS06825, ACZ81_RS16325, ACZ81_RS19190, ACZ81_RS05495, ACZ81_RS08645, ACZ81_RS04850, ACZ81_RS14190, ACZ81_RS08500, ACZ81_RS01495

Subsystem: Chlorocyclohexane and chlorobenzene degradation